One subsystem of ModelinRefCondition_4abz_c (bgoli/cbmpy-dev), a genome-scale metabolic model of an organism or community that the file does not name: 3 reactions.
The model file names no subsystems; reactions are grouped by the subsystem or pathway that their identifiers have in BiGG, VMH, KEGG or MetaCyc, so a group may be only a fragment of its pathway.

1. beta-ketoacyl-ACP synthase, EC 2.3.1.-, 2.3.1.179, 2.3.1.180
   H+ + Malonyl-[acyl-carrier protein] + Acetyl-ACP → CO2 + Acetoacetyl-ACP + acyl carrier protein  (cytosol)

2. Malonyl-CoA-ACP transacylase, EC 2.3.1.-, 2.3.1.0, 2.3.1.39
   acyl carrier protein + Malonyl-CoA ⇌ Malonyl-[acyl-carrier protein] + CoA  (cytosol)

3. beta-ketoacyl-ACP synthase (2), EC 2.3.1.180
   H+ + Malonyl-[acyl-carrier protein] + Acetyl-CoA → CO2 + Acetoacetyl-ACP + CoA  (cytosol)

Subsystem: Membrane Lipid Metabolism